One subsystem of Path2Models BMID000000140562, a genome-scale metabolic model of Geobacter sulfurreducens (strain ATCC 51573 / DSM 12127 / PCA): 2 reactions and 4 genes.
The model assigns no subsystems; reactions are grouped by the KEGG pathway of their KEGG reaction, so a group may be only a fragment of its pathway. Arrows are two-way because the pipeline did not curate directions.

- squalene ⇌ hop-22(29)-ene in the intracellular. squalene mutase (cyclizing) (EC 5.4.99.17), encoded by GSU0688 or GSU3061 or MetaCyc_GH27_697_MONOMER or MetaCyc_GH27_3100_MONOMER.
- H2O + squalene ⇌ hopan-22-ol in the intracellular. squalene mutase (cyclizing) (EC 4.2.1.129, 5.4.99.17), encoded by GSU0688 or GSU3061.

Genes: GSU0688, GSU3061, MetaCyc_GH27_697_MONOMER, MetaCyc_GH27_3100_MONOMER

Subsystem: Sesquiterpenoid and triterpenoid biosynthesis